iCZ870_MM (zhangxinyuya/ecCZ870): Nucleotide Salvage Pathway
Organism: an organism or community that the file does not name
3 reactions and 3 genes.
The model file names no subsystems; reactions are grouped by the subsystem or pathway that their identifiers have in BiGG, VMH, KEGG or MetaCyc, so a group may be only a fragment of its pathway.

1. Gp4G hydrolase
   H2O + GppppG -> 2 GDP  (cytosol)
   Genes: CEY17_RS05625 and CEY17_RS05620

2. Nucleoside triphosphate pyrophosphorylase (datp); datp pyrophosphorylase, EC 3.6.1.19
   H2O + dATP -> PPi + 2 H+ + dAMP  (cytosol)
   Genes: CEY17_RS12760

3. ATP amine hydrolysis (spontaneous), EC 3.5.4.18
   H2O + ATP + H+ -> NH3 + ITP  (cytosol)